One subsystem of AGORA2 Escherichia coli KTE13, a genome-scale metabolic model of Escherichia coli KTE13, version 2.01: 1161 reactions (part 3 of 6).

reaction | equation | compartment | EC | gene rule | PMID
Cu2+ diffusion extracellular to periplasm | Cu2+ [extracellular space] <=> Cu2+ [periplasm] | several | - | - | -
Copper transport via ABC system, periplasmatic | ATP [cytosol] + Cu2+ [periplasm] + H2O [cytosol] => ADP [cytosol] + Cu2+ [cytosol] + H+ [cytosol] + phosphate [cytosol] | several | - | - | -
Copper export via ATPase, periplasmatic | ATP [cytosol] + Cu2+ [cytosol] + H2O [cytosol] => ADP [cytosol] + Cu2+ [periplasm] + H+ [cytosol] + phosphate [cytosol] | several | - | - | -
cerivastatin-M1-glucuronide diffusion extracellular to periplasm | cerivastatin-M1-glucuronide [extracellular space] <=> cerivastatin-M1-glucuronide [periplasm] | several | - | - | -
Glucuronate transport in via proton symport cerivastatin-M1-glucuronide, periplasmatic | cerivastatin-M1-glucuronide [periplasm] + H+ [periplasm] => cerivastatin-M1-glucuronide [cytosol] + H+ [cytosol] | several | - | - | -
cerivastatin-M23-glucuronide diffusion extracellular to periplasm | cerivastatin-M23-glucuronide [extracellular space] <=> cerivastatin-M23-glucuronide [periplasm] | several | - | - | -
Glucuronate transport in via proton symport cerivastatin-M23-glucuronide, periplasmatic | cerivastatin-M23-glucuronide [periplasm] + H+ [periplasm] => cerivastatin-M23-glucuronide [cytosol] + H+ [cytosol] | several | - | - | -
Cyanate diffusion extracellular to periplasm | Cyanate [extracellular space] <=> Cyanate [periplasm] | several | - | - | -
Cyanate transport via proton symport, periplasmatic | Cyanate [periplasm] + H+ [periplasm] => Cyanate [cytosol] + H+ [cytosol] | several | - | - | -
Cytidine diffusion extracellular to periplasm | Cytidine [extracellular space] <=> Cytidine [periplasm] | several | - | - | -
cytidine transport in via proton symport, periplasmatic | Cytidine [periplasm] + H+ [periplasm] => Cytidine [cytosol] + H+ [cytosol] | several | - | - | -
Cytidine Transport in via Sodium Symport, periplasmatic | Cytidine [periplasm] + Sodium [periplasm] => Cytidine [cytosol] + Sodium [cytosol] | several | - | - | -
Clonazepam diffusion extracellular to periplasm | Clonazepam [extracellular space] <=> Clonazepam [periplasm] | several | - | - | -
Deaminated Amiodarone Glucuronide (M14) diffusion extracellular to periplasm | Deaminated Amiodarone Glucuronide (M14) [extracellular space] <=> Deaminated Amiodarone Glucuronide (M14) [periplasm] | several | - | - | -
Glucuronate transport in via proton symport Deaminated Amiodarone Glucuronide (M14), periplasmatic | Deaminated Amiodarone Glucuronide (M14) [periplasm] + H+ [periplasm] => Deaminated Amiodarone Glucuronide (M14) [cytosol] + H+ [cytosol] | several | - | - | -
beta-glucuronidase reaction product export Deaminated Amiodarone (M5), periplasmatic | Deaminated Amiodarone (M5) [cytosol] => Deaminated Amiodarone (M5) [periplasm] | several | - | - | -
Deaminated Amiodarone (M5) diffusion extracellular to periplasm | Deaminated Amiodarone (M5) [extracellular space] <=> Deaminated Amiodarone (M5) [periplasm] | several | - | - | -
2-deoxyadenosine diffusion extracellular to periplasm | 2-deoxyadenosine [extracellular space] <=> 2-deoxyadenosine [periplasm] | several | - | - | -
deoxyadenosine transport in via proton symport reversible, periplasmatic | 2-deoxyadenosine [periplasm] + H+ [periplasm] <=> 2-deoxyadenosine [cytosol] + H+ [cytosol] | several | - | - | -
Diclofenac Acyl Glucuronide diffusion extracellular to periplasm | Diclofenac Acyl Glucuronide [extracellular space] <=> Diclofenac Acyl Glucuronide [periplasm] | several | - | - | -
Glucuronate transport in via proton symport Diclofenac Acyl Glucuronide, periplasmatic | Diclofenac Acyl Glucuronide [periplasm] + H+ [periplasm] => Diclofenac Acyl Glucuronide [cytosol] + H+ [cytosol] | several | - | - | -
beta-glucuronidase reaction product export Diclofenac, periplasmatic | Diclofenac [cytosol] => Diclofenac [periplasm] | several | - | - | -
Diclofenac diffusion extracellular to periplasm | Diclofenac [extracellular space] <=> Diclofenac [periplasm] | several | - | - | -
deoxycholic acid diffusion extracellular to periplasm | deoxycholic acid [extracellular space] <=> deoxycholic acid [periplasm] | several | - | - | -
Deoxycytidine diffusion extracellular to periplasm | Deoxycytidine [extracellular space] <=> Deoxycytidine [periplasm] | several | - | - | -
deoxycytidine transport in via proton symport reversible, periplasmatic | Deoxycytidine [periplasm] + H+ [periplasm] <=> Deoxycytidine [cytosol] + H+ [cytosol] | several | - | - | -
Di-N-Desethylamiodarone Glucuronide Conjugate (DDEA_Glc)  diffusion extracellular to periplasm | Di-N-Desethylamiodarone Glucuronide Conjugate (DDEA_Glc) [extracellular space] <=> Di-N-Desethylamiodarone Glucuronide Conjugate (DDEA_Glc) [periplasm] | several | - | - | -
Glucuronate transport in via proton symport Di-N-Desethylamiodarone Glucuronide Conjugate (DDEA_Glc), periplasmatic | Di-N-Desethylamiodarone Glucuronide Conjugate (DDEA_Glc) [periplasm] + H+ [periplasm] => Di-N-Desethylamiodarone Glucuronide Conjugate (DDEA_Glc) [cytosol] + H+ [cytosol] | several | - | - | -
beta-glucuronidase reaction product export Di-N-Desethylamiodarone (DDEA), periplasmatic | Di-N-Desethylamiodarone (DDEA) [cytosol] => Di-N-Desethylamiodarone (DDEA) [periplasm] | several | - | - | -
Di-N-Desethylamiodarone (DDEA)  diffusion extracellular to periplasm | Di-N-Desethylamiodarone (DDEA) [extracellular space] <=> Di-N-Desethylamiodarone (DDEA) [periplasm] | several | - | - | -
Desmethylastemozole Glucuronide diffusion extracellular to periplasm | Desmethylastemozole Glucuronide [extracellular space] <=> Desmethylastemozole Glucuronide [periplasm] | several | - | - | -
Glucuronate transport in via proton symport Desmethylastemozole Glucuronide, periplasmatic | Desmethylastemozole Glucuronide [periplasm] + H+ [periplasm] => Desmethylastemozole Glucuronide [cytosol] + H+ [cytosol] | several | - | - | -
beta-glucuronidase reaction product export Desmethylastemizole, periplasmatic | Desmethylastemizole [cytosol] => Desmethylastemizole [periplasm] | several | - | - | -
Desmethylastemizole diffusion extracellular to periplasm | Desmethylastemizole [extracellular space] <=> Desmethylastemizole [periplasm] | several | - | - | -
Gemcitabine diffusion extracellular to periplasm | Gemcitabine [extracellular space] <=> Gemcitabine [periplasm] | several | - | - | -
Cytidine Deaminase (Gemcitabine), periplasmatic | Gemcitabine + H2O + H+ => 2,2-Difluorodeoxyuridine + Ammonium | periplasm | - | - | -
2,2-Difluorodeoxyuridine diffusion extracellular to periplasm | 2,2-Difluorodeoxyuridine [extracellular space] <=> 2,2-Difluorodeoxyuridine [periplasm] | several | - | - | -
glycochenodeoxycholate diffusion extracellular to periplasm | glycochenodeoxycholate [extracellular space] <=> glycochenodeoxycholate [periplasm] | several | - | - | -
Deoxyguanosine diffusion extracellular to periplasm | Deoxyguanosine [extracellular space] <=> Deoxyguanosine [periplasm] | several | - | - | -
deoxyguanosine transport in via proton symport, periplasmatic | Deoxyguanosine [periplasm] + H+ [periplasm] => Deoxyguanosine [cytosol] + H+ [cytosol] | several | - | - | -
5,6-Dihydro-5-fluorouracil diffusion extracellular to periplasm | 5,6-Dihydro-5-fluorouracil [extracellular space] <=> 5,6-Dihydro-5-fluorouracil [periplasm] | several | - | - | -
5,6-Dihydro 5-Fluoro Uracil Transport via Faciliated Diffusion, periplasmatic | 5,6-Dihydro-5-fluorouracil [periplasm] <=> 5,6-Dihydro-5-fluorouracil [cytosol] | several | - | - | -
2,3-dihydroxicinnamic acid diffusion extracellular to periplasm | 2,3-dihydroxicinnamic acid [extracellular space] <=> 2,3-dihydroxicinnamic acid [periplasm] | several | - | - | -
2,3-dihydroxicinnamic acid transport in via proton symport reversible, periplasmatic | 2,3-dihydroxicinnamic acid [periplasm] + H+ [periplasm] <=> 2,3-dihydroxicinnamic acid [cytosol] + H+ [cytosol] | several | - | - | -
3-(2,3-Dihydroxyphenyl)propanoate diffusion extracellular to periplasm | 3-(2,3-Dihydroxyphenyl)propanoate [extracellular space] <=> 3-(2,3-Dihydroxyphenyl)propanoate [periplasm] | several | - | - | -
3-(2,3-Dihydroxyphenyl)propanoate transport in via proton symport reversible, periplasmatic | 3-(2,3-Dihydroxyphenyl)propanoate [periplasm] + H+ [periplasm] <=> 3-(2,3-Dihydroxyphenyl)propanoate [cytosol] + H+ [cytosol] | several | - | - | -
Digoxin 16-Glucuronide diffusion extracellular to periplasm | Digoxin 16-Glucuronide [extracellular space] <=> Digoxin 16-Glucuronide [periplasm] | several | - | - | -
Glucuronate transport in via proton symport Digoxin 16-Glucuronide, periplasmatic | Digoxin 16-Glucuronide [periplasm] + H+ [periplasm] => Digoxin 16-Glucuronide [cytosol] + H+ [cytosol] | several | - | - | -
beta-glucuronidase reaction product export Digoxin, periplasmatic | Digoxin [cytosol] => Digoxin [periplasm] | several | - | - | -
Digoxin diffusion extracellular to periplasm | Digoxin [extracellular space] <=> Digoxin [periplasm] | several | - | - | -
Deoxyinosine diffusion extracellular to periplasm | Deoxyinosine [extracellular space] <=> Deoxyinosine [periplasm] | several | - | - | -
deoxyinosine transport in via proton symport, periplasmatic | Deoxyinosine [periplasm] + H+ [periplasm] => Deoxyinosine [cytosol] + H+ [cytosol] | several | - | - | -
Deleobuvir Glucuronide diffusion extracellular to periplasm | Deleobuvir Glucuronide [extracellular space] <=> Deleobuvir Glucuronide [periplasm] | several | - | - | -
Glucuronate transport in via proton symport Deleobuvir Glucuronide, periplasmatic | Deleobuvir Glucuronide [periplasm] + H+ [periplasm] => Deleobuvir Glucuronide [cytosol] + H+ [cytosol] | several | - | - | -
beta-glucuronidase reaction product export Deleobuvir, periplasmatic | Deleobuvir [cytosol] => Deleobuvir [periplasm] | several | - | - | -
Deleobuvir diffusion extracellular to periplasm | Deleobuvir [extracellular space] <=> Deleobuvir [periplasm] | several | - | - | -
Dimethylamine diffusion extracellular to periplasm | Dimethylamine [extracellular space] <=> Dimethylamine [periplasm] | several | - | - | -
Dimethylamine transport via proton symport, reversible, periplasmatic | Dimethylamine [periplasm] + H+ [periplasm] <=> Dimethylamine [cytosol] + H+ [cytosol] | several | - | - | -
Dimethyl sulfoxide diffusion extracellular to periplasm | Dimethyl sulfoxide [extracellular space] <=> Dimethyl sulfoxide [periplasm] | several | - | - | -
Dimethyl sulfide diffusion extracellular to periplasm | Dimethyl sulfide [extracellular space] <=> Dimethyl sulfide [periplasm] | several | - | - | -
beta-glucuronidase reaction product export 5-O-Desmethyl Donepezil, periplasmatic | 5-O-Desmethyl Donepezil [cytosol] => 5-O-Desmethyl Donepezil [periplasm] | several | - | - | -
5-O-Desmethyl Donepezil diffusion extracellular to periplasm | 5-O-Desmethyl Donepezil [extracellular space] <=> 5-O-Desmethyl Donepezil [periplasm] | several | - | - | -
beta-glucuronidase reaction product export 6-O-Desmethyldonepezil, periplasmatic | 6-O-Desmethyldonepezil [cytosol] => 6-O-Desmethyldonepezil [periplasm] | several | - | - | -
6-O-Desmethyldonepezil diffusion extracellular to periplasm | 6-O-Desmethyldonepezil [extracellular space] <=> 6-O-Desmethyldonepezil [periplasm] | several | - | - | -
Donepezil Metabolite M11 diffusion extracellular to periplasm | Donepezil Metabolite M11 [extracellular space] <=> Donepezil Metabolite M11 [periplasm] | several | - | - | -
Glucuronate transport in via proton symport Donepezil Metabolite M11, periplasmatic | Donepezil Metabolite M11 [periplasm] + H+ [periplasm] => Donepezil Metabolite M11 [cytosol] + H+ [cytosol] | several | - | - | -
Donepezil Metabolite M12 diffusion extracellular to periplasm | Donepezil Metabolite M12 [extracellular space] <=> Donepezil Metabolite M12 [periplasm] | several | - | - | -
Glucuronate transport in via proton symport Donepezil Metabolite M12, periplasmatic | Donepezil Metabolite M12 [periplasm] + H+ [periplasm] => Donepezil Metabolite M12 [cytosol] + H+ [cytosol] | several | - | - | -
Donepezil Metabolite M13 diffusion extracellular to periplasm | Donepezil Metabolite M13 [extracellular space] <=> Donepezil Metabolite M13 [periplasm] | several | - | - | -
Glucuronate transport in via proton symport Donepezil Metabolite M13, periplasmatic | Donepezil Metabolite M13 [periplasm] + H+ [periplasm] => Donepezil Metabolite M13 [cytosol] + H+ [cytosol] | several | - | - | -
Donepezil Metabolite M14 diffusion extracellular to periplasm | Donepezil Metabolite M14 [extracellular space] <=> Donepezil Metabolite M14 [periplasm] | several | - | - | -
Glucuronate transport in via proton symport Donepezil Metabolite M14, periplasmatic | Donepezil Metabolite M14 [periplasm] + H+ [periplasm] => Donepezil Metabolite M14 [cytosol] + H+ [cytosol] | several | - | - | -
beta-glucuronidase reaction product export Donepezil Metabolite M9, periplasmatic | Donepezil Metabolite M9 [cytosol] => Donepezil Metabolite M9 [periplasm] | several | - | - | -
Donepezil Metabolite M9 diffusion extracellular to periplasm | Donepezil Metabolite M9 [extracellular space] <=> Donepezil Metabolite M9 [periplasm] | several | - | - | -
Etravarine Dihydroxylated Glucuronide diffusion extracellular to periplasm | Etravarine Dihydroxylated Glucuronide [extracellular space] <=> Etravarine Dihydroxylated Glucuronide [periplasm] | several | - | - | -
Glucuronate transport in via proton symport Etravarine Dihydroxylated Glucuronide, periplasmatic | Etravarine Dihydroxylated Glucuronide [periplasm] + H+ [periplasm] => Etravarine Dihydroxylated Glucuronide [cytosol] + H+ [cytosol] | several | - | - | -
beta-glucuronidase reaction product export Etravarine Dihydroxylated (M4  M5  M6), periplasmatic | Etravarine Dihydroxylated (M4, M5, M6) [cytosol] => Etravarine Dihydroxylated (M4, M5, M6) [periplasm] | several | - | - | -
Etravarine Dihydroxylated (M4, M5, M6) diffusion extracellular to periplasm | Etravarine Dihydroxylated (M4, M5, M6) [extracellular space] <=> Etravarine Dihydroxylated (M4, M5, M6) [periplasm] | several | - | - | -
Dihydroxyvoriconazole Glucuronide diffusion extracellular to periplasm | Dihydroxyvoriconazole Glucuronide [extracellular space] <=> Dihydroxyvoriconazole Glucuronide [periplasm] | several | - | - | -
Glucuronate transport in via proton symport Dihydroxyvoriconazole Glucuronide, periplasmatic | Dihydroxyvoriconazole Glucuronide [periplasm] + H+ [periplasm] => Dihydroxyvoriconazole Glucuronide [cytosol] + H+ [cytosol] | several | - | - | -
beta-glucuronidase reaction product export Dihydroxyvoriconazole, periplasmatic | Dihydroxyvoriconazole [cytosol] => Dihydroxyvoriconazole [periplasm] | several | - | - | -
Dihydroxyvoriconazole diffusion extracellular to periplasm | Dihydroxyvoriconazole [extracellular space] <=> Dihydroxyvoriconazole [periplasm] | several | - | - | -
2-deoxy-D-ribose diffusion extracellular to periplasm | 2-deoxy-D-ribose [extracellular space] <=> 2-deoxy-D-ribose [periplasm] | several | - | - | -
Deoxyribose transport via ABC system, periplasmatic | ATP [cytosol] + 2-deoxy-D-ribose [periplasm] + H2O [cytosol] => ADP [cytosol] + 2-deoxy-D-ribose [cytosol] + H+ [cytosol] + phosphate [cytosol] | several | - | - | -
Deoxyuridine diffusion extracellular to periplasm | Deoxyuridine [extracellular space] <=> Deoxyuridine [periplasm] | several | - | - | -
deoxyuridine transport in via proton symport, periplasmatic | Deoxyuridine [periplasm] + H+ [periplasm] => Deoxyuridine [cytosol] + H+ [cytosol] | several | - | - | -
Dextrorphan O-Glucuronide diffusion extracellular to periplasm | Dextrorphan O-Glucuronide [extracellular space] <=> Dextrorphan O-Glucuronide [periplasm] | several | - | - | -
Glucuronate transport in via proton symport Dextrorphan O-Glucuronide, periplasmatic | Dextrorphan O-Glucuronide [periplasm] + H+ [periplasm] => Dextrorphan O-Glucuronide [cytosol] + H+ [cytosol] | several | - | - | -
beta-glucuronidase reaction product export Dextrorphan, periplasmatic | Dextrorphan [cytosol] => Dextrorphan [periplasm] | several | - | - | -
Dextrorphan diffusion extracellular to periplasm | Dextrorphan [extracellular space] <=> Dextrorphan [periplasm] | several | - | - | -
Efavirenz Glucuronide diffusion extracellular to periplasm | Efavirenz Glucuronide [extracellular space] <=> Efavirenz Glucuronide [periplasm] | several | - | - | -
Glucuronate transport in via proton symport Efavirenz Glucuronide, periplasmatic | Efavirenz Glucuronide [periplasm] + H+ [periplasm] => Efavirenz Glucuronide [cytosol] + H+ [cytosol] | several | - | - | -
beta-glucuronidase reaction product export Efavirenz, periplasmatic | Efavirenz [cytosol] => Efavirenz [periplasm] | several | - | - | -
Efavirenz diffusion extracellular to periplasm | Efavirenz [extracellular space] <=> Efavirenz [periplasm] | several | - | - | -
Eltrombopag Glucuronide (M2) diffusion extracellular to periplasm | Eltrombopag Glucuronide (M2) [extracellular space] <=> Eltrombopag Glucuronide (M2) [periplasm] | several | - | - | -
Glucuronate transport in via proton symport Eltrombopag Glucuronide (M2), periplasmatic | Eltrombopag Glucuronide (M2) [periplasm] + H+ [periplasm] => Eltrombopag Glucuronide (M2) [cytosol] + H+ [cytosol] | several | - | - | -
Eltrombopag M3 (Glucuronide Conjugate) diffusion extracellular to periplasm | Eltrombopag M3 (Glucuronide Conjugate) [extracellular space] <=> Eltrombopag M3 (Glucuronide Conjugate) [periplasm] | several | - | - | -
Glucuronate transport in via proton symport Eltrombopag M3 (Glucuronide Conjugate), periplasmatic | Eltrombopag M3 (Glucuronide Conjugate) [periplasm] + H+ [periplasm] => Eltrombopag M3 (Glucuronide Conjugate) [cytosol] + H+ [cytosol] | several | - | - | -
Eltrombopag M4 (Glucuronide Conjugate) diffusion extracellular to periplasm | Eltrombopag M4 (Glucuronide Conjugate) [extracellular space] <=> Eltrombopag M4 (Glucuronide Conjugate) [periplasm] | several | - | - | -
Glucuronate transport in via proton symport Eltrombopag M4 (Glucuronide Conjugate), periplasmatic | Eltrombopag M4 (Glucuronide Conjugate) [periplasm] + H+ [periplasm] => Eltrombopag M4 (Glucuronide Conjugate) [cytosol] + H+ [cytosol] | several | - | - | -
beta-glucuronidase reaction product export Eltrombopag, periplasmatic | Eltrombopag [cytosol] => Eltrombopag [periplasm] | several | - | - | -
Eltrombopag diffusion extracellular to periplasm | Eltrombopag [extracellular space] <=> Eltrombopag [periplasm] | several | - | - | -
17beta-estradiol 3-glucosiduronic acid diffusion extracellular to periplasm | 17beta-estradiol 3-glucosiduronic acid [extracellular space] <=> 17beta-estradiol 3-glucosiduronic acid [periplasm] | several | - | - | -
Glucuronate transport in via proton symport estradiol-17-glucuronide, periplasmatic | 17beta-estradiol 3-glucosiduronic acid [periplasm] + H+ [periplasm] => 17beta-estradiol 3-glucosiduronic acid [cytosol] + H+ [cytosol] | several | - | - | -
beta-glucuronidase reaction product export estradiol, periplasmatic | Estradiol c [cytosol] => Estradiol c [periplasm] | several | - | - | -
estradiol diffusion extracellular to periplasm | Estradiol c [extracellular space] <=> Estradiol c [periplasm] | several | - | - | -
16-Glucuronide-estriol diffusion extracellular to periplasm | 16-Glucuronide-estriol [extracellular space] <=> 16-Glucuronide-estriol [periplasm] | several | - | - | -
Glucuronate transport in via proton symport estriol-16-glucuronide, periplasmatic | 16-Glucuronide-estriol [periplasm] + H+ [periplasm] => 16-Glucuronide-estriol [cytosol] + H+ [cytosol] | several | - | - | -
beta-glucuronidase reaction product export estriol, periplasmatic | Estriol c [cytosol] => Estriol c [periplasm] | several | - | - | -
estriol diffusion extracellular to periplasm | Estriol c [extracellular space] <=> Estriol c [periplasm] | several | - | - | -
estrone 3-glucosiduronic acid diffusion extracellular to periplasm | estrone 3-glucosiduronic acid [extracellular space] <=> estrone 3-glucosiduronic acid [periplasm] | several | - | - | -
Glucuronate transport in via proton symport Estrone-3-glucuronide, periplasmatic | estrone 3-glucosiduronic acid [periplasm] + H+ [periplasm] => estrone 3-glucosiduronic acid [cytosol] + H+ [cytosol] | several | - | - | -
estrone diffusion extracellular to periplasm | Estrone cytosol [extracellular space] <=> Estrone cytosol [periplasm] | several | - | - | -
beta-glucuronidase reaction product export estrone, periplasmatic | Estrone cytosol [cytosol] => Estrone cytosol [periplasm] | several | - | - | -
etha[c] diffusion extracellular to periplasm | Ethanolamine [extracellular space] <=> Ethanolamine [periplasm] | several | - | - | -
Ethanolamine transport in via proton symport, periplasmatic | Ethanolamine [periplasm] + H+ [periplasm] => Ethanolamine [cytosol] + H+ [cytosol] | several | - | - | -
ethanesulfonate diffusion extracellular to periplasm | ethanesulfonate [extracellular space] <=> ethanesulfonate [periplasm] | several | - | - | -
ethanesulfonate transport via ABC system, periplasmatic | ATP [cytosol] + ethanesulfonate [periplasm] + H2O [cytosol] => ADP [cytosol] + ethanesulfonate [cytosol] + H+ [cytosol] + phosphate [cytosol] | several | - | - | -
ethanol diffusion extracellular to periplasm | Ethanol [extracellular space] <=> Ethanol [periplasm] | several | - | - | -
ethanol reversible transport via proton symport, periplasmatic | Ethanol [periplasm] + H+ [periplasm] <=> Ethanol [cytosol] + H+ [cytosol] | several | - | - | -
Ezetimibe Glucuronide diffusion extracellular to periplasm | Ezetimibe Glucuronide [extracellular space] <=> Ezetimibe Glucuronide [periplasm] | several | - | - | -
Glucuronate transport in via proton symport Ezetimibe Glucuronide, periplasmatic | Ezetimibe Glucuronide [periplasm] + H+ [periplasm] => Ezetimibe Glucuronide [cytosol] + H+ [cytosol] | several | - | - | -
beta-glucuronidase reaction product export Ezetimibe, periplasmatic | Ezetimibe [cytosol] => Ezetimibe [periplasm] | several | - | - | -
Ezetimibe diffusion extracellular to periplasm | Ezetimibe [extracellular space] <=> Ezetimibe [periplasm] | several | - | - | -
formaldehyde diffusion extracellular to periplasm | formaldehyde [extracellular space] <=> formaldehyde [periplasm] | several | - | - | -
Free Diffusion, periplasmatic | formaldehyde [periplasm] <=> formaldehyde [cytosol] | several | - | - | -
5-Fluorocytosine diffusion extracellular to periplasm | 5-Fluorocytosine [extracellular space] <=> 5-Fluorocytosine [periplasm] | several | - | - | -
5-fluorocytosine transport via Faciliated Diffusion, periplasmatic | 5-Fluorocytosine [periplasm] <=> 5-Fluorocytosine [cytosol] | several | - | - | -
Fe2+ diffusion extracellular to periplasm | Fe2+ [extracellular space] <=> Fe2+ [periplasm] | several | - | - | -
iron (II) transport via ABC system, periplasmatic | ATP [cytosol] + Fe2+ [periplasm] + H2O [cytosol] => ADP [cytosol] + Fe2+ [cytosol] + H+ [cytosol] + phosphate [cytosol] | several | - | - | -
Fe3+ diffusion extracellular to periplasm | Fe3+ [extracellular space] <=> Fe3+ [periplasm] | several | - | - | -
iron (III) transport via ABC system, periplasmatic | ATP [cytosol] + Fe3+ [periplasm] + H2O [cytosol] => ADP [cytosol] + Fe3+ [cytosol] + H+ [cytosol] + phosphate [cytosol] | several | 3.6.3.30 | - | -
iron III transport, periplasmatic | Fe3+ [periplasm] => Fe3+ [cytosol] | several | - | - | -
Ferrichrome diffusion extracellular to periplasm | Ferrichrome [extracellular space] <=> Ferrichrome [periplasm] | several | - | - | -
Ferrichrome transport via ABC module, periplasmatic | ATP [cytosol] + Ferrichrome [periplasm] + H2O [cytosol] => ADP [cytosol] + Ferrichrome [cytosol] + H+ [cytosol] + phosphate [cytosol] | several | 3.6.3.34 | - | -
Folate secretion, periplasmatic | Folate [cytosol] => Folate [periplasm] | several | - | - | -
Folate diffusion extracellular to periplasm | Folate [extracellular space] <=> Folate [periplasm] | several | - | - | -
Formate diffusion extracellular to periplasm | Formate [extracellular space] <=> Formate [periplasm] | several | - | - | -
formate transport in via proton symport, periplasmatic | Formate [periplasm] + H+ [periplasm] <=> Formate [cytosol] + H+ [cytosol] | several | - | - | -
D-Fructuronate diffusion extracellular to periplasm | D-Fructuronate [extracellular space] <=> D-Fructuronate [periplasm] | several | - | - | -
D-fructuronate transport via proton symport, reversible, periplasmatic | D-Fructuronate [periplasm] + H+ [periplasm] <=> D-Fructuronate [cytosol] + H+ [cytosol] | several | - | - | -
D-Fructose diffusion extracellular to periplasm | D-Fructose [extracellular space] <=> D-Fructose [periplasm] | several | - | - | -
D-fructose transport via PEP:Pyr PTS, periplasmatic | D-Fructose [periplasm] + Phosphoenolpyruvate [cytosol] => D-Fructose 1-phosphate [cytosol] + Pyruvate [cytosol] | several | - | - | -
L-Fucose 1-phosphate diffusion extracellular to periplasm | L-Fucose 1-phosphate [extracellular space] <=> L-Fucose 1-phosphate [periplasm] | several | - | - | -
Fucose 1-phosphate transport via phosphate antiport, periplasmatic | L-Fucose 1-phosphate [periplasm] + 2 phosphate [cytosol] <=> L-Fucose 1-phosphate [cytosol] + 2 phosphate [periplasm] | several | - | - | -
Fumarate diffusion extracellular to periplasm | Fumarate [extracellular space] <=> Fumarate [periplasm] | several | - | - | -
Fumarate transport via proton symport (2 H), periplasmatic | Fumarate [periplasm] + 2 H+ [periplasm] => Fumarate [cytosol] + 2 H+ [cytosol] | several | - | - | -
Fumarate transport via diffusion, periplasmatic | Fumarate [cytosol] <=> Fumarate [periplasm] | several | - | - | -
fumarate irreversible transport via symport, periplasmatic | Fumarate [periplasm] + H+ [periplasm] => Fumarate [cytosol] + H+ [cytosol] | several | - | - | -
fluvstatin-glucuronide diffusion extracellular to periplasm | fluvstatin-glucuronide [extracellular space] <=> fluvstatin-glucuronide [periplasm] | several | - | - | -
Glucuronate transport in via proton symport fluvstatin-glucuronide, periplasmatic | fluvstatin-glucuronide [periplasm] + H+ [periplasm] => fluvstatin-glucuronide [cytosol] + H+ [cytosol] | several | - | - | -
des-isopropyl-dihydro-fluvastatin-tetranor-glucuronide diffusion extracellular to periplasm | des-isopropyl-dihydro-fluvastatin-tetranor-glucuronide [extracellular space] <=> des-isopropyl-dihydro-fluvastatin-tetranor-glucuronide [periplasm] | several | - | - | -
Glucuronate transport in via proton symport des-isopropyl-dihydro-fluvastatin-tetranor-glucuronide, periplasmatic | des-isopropyl-dihydro-fluvastatin-tetranor-glucuronide [periplasm] + H+ [periplasm] => des-isopropyl-dihydro-fluvastatin-tetranor-glucuronide [cytosol] + H+ [cytosol] | several | - | - | -
beta-glucuronidase reaction product export des-isopropyl-dihydro-fluvastatin-tetranor, periplasmatic | des-isopropyl-dihydro-fluvastatin-tetranor [cytosol] => des-isopropyl-dihydro-fluvastatin-tetranor [periplasm] | several | - | - | -
des-isopropyl-dihydro-fluvastatin-tetranor diffusion extracellular to periplasm | des-isopropyl-dihydro-fluvastatin-tetranor [extracellular space] <=> des-isopropyl-dihydro-fluvastatin-tetranor [periplasm] | several | - | - | -
beta-glucuronidase reaction product export fluvastatin, periplasmatic | fluvastatin [cytosol] => fluvastatin [periplasm] | several | - | - | -
fluvastatin diffusion extracellular to periplasm | fluvastatin [extracellular space] <=> fluvastatin [periplasm] | several | - | - | -
D-Glucose 6-phosphate diffusion extracellular to periplasm | D-Glucose 6-phosphate [extracellular space] <=> D-Glucose 6-phosphate [periplasm] | several | - | - | -
Glucose-6-phosphate transport via phosphate antiport, periplasmatic | D-Glucose 6-phosphate [periplasm] + 2 phosphate [cytosol] => D-Glucose 6-phosphate [cytosol] + 2 phosphate [periplasm] | several | - | - | -
D-Galactonate diffusion extracellular to periplasm | D-Galactonate [extracellular space] <=> D-Galactonate [periplasm] | several | - | - | -
D-galactonate transport via proton symport, reversible, periplasmatic | D-Galactonate [periplasm] + H+ [periplasm] <=> D-Galactonate [cytosol] + H+ [cytosol] | several | - | - | -
D-Galactarate diffusion extracellular to periplasm | D-Galactarate [extracellular space] <=> D-Galactarate [periplasm] | several | - | - | -
galactarate transport in via proton symport, periplasmatic | D-Galactarate [periplasm] + H+ [periplasm] <=> D-Galactarate [cytosol] + H+ [cytosol] | several | - | - | -
galactitol diffusion extracellular to periplasm | galactitol [extracellular space] <=> galactitol [periplasm] | several | - | - | -
Galactitol transport via PEP:Pyr PTS, periplasmatic | galactitol [periplasm] + Phosphoenolpyruvate [cytosol] => Galactitol 1-phosphate [cytosol] + Pyruvate [cytosol] | several | - | - | -
galacturonate transport in via proton symport, periplasmatic | D-Galacturonate [cytosol] + H+ [cytosol] <=> D-Galacturonate [periplasm] + H+ [periplasm] | several | - | - | -
D-Galacturonate diffusion extracellular to periplasm | D-Galacturonate [extracellular space] <=> D-Galacturonate [periplasm] | several | - | - | -
D-Galactose diffusion extracellular to periplasm | D-Galactose [extracellular space] <=> D-Galactose [periplasm] | several | - | - | -
D-galactose transport via ABC system, periplasmatic | ATP [cytosol] + D-Galactose [periplasm] + H2O [cytosol] => ADP [cytosol] + D-Galactose [cytosol] + H+ [cytosol] + phosphate [cytosol] | several | 3.6.3.17 | - | -
Galactose Transport (Uniport), periplasmatic | D-Galactose [periplasm] <=> D-Galactose [cytosol] | several | - | - | -
D-Galactose Transport via Proton Symport, periplasmatic | D-Galactose [periplasm] + 2 H+ [periplasm] => D-Galactose [cytosol] + 2 H+ [cytosol] | several | - | - | -
D-Glucosamine diffusion extracellular to periplasm | D-Glucosamine [extracellular space] <=> D-Glucosamine [periplasm] | several | - | - | -
D-glucosamine transport via PEP:Pyr PTS, periplasmatic | D-Glucosamine [periplasm] + Phosphoenolpyruvate [cytosol] => D-Glucosamine 6-phosphate [cytosol] + Pyruvate [cytosol] | several | - | - | -
gamma-butyrobetaine transport, periplasmatic | gamma-butyrobetaine [cytosol] => gamma-butyrobetaine [periplasm] | several | - | - | -
Glycocholate diffusion extracellular to periplasm | glycocholate [extracellular space] <=> glycocholate [periplasm] | several | - | - | -
glucuronide-conjugate of 3-methoxy-acetaminophen diffusion extracellular to periplasm | glucuronide-conjugate of 3-methoxy-acetaminophen [extracellular space] <=> glucuronide-conjugate of 3-methoxy-acetaminophen [periplasm] | several | - | - | -
Glucuronate transport in via proton symport glucuronide-conjugate of 3-methoxy-acetaminophen, periplasmatic | glucuronide-conjugate of 3-methoxy-acetaminophen [periplasm] + H+ [periplasm] => glucuronide-conjugate of 3-methoxy-acetaminophen [cytosol] + H+ [cytosol] | several | - | - | -
D-gluconate diffusion extracellular to periplasm | D-gluconate [extracellular space] <=> D-gluconate [periplasm] | several | - | - | -
D-gluconate transport via proton symport, reversible, periplasmatic | D-gluconate [periplasm] + H+ [periplasm] <=> D-gluconate [cytosol] + H+ [cytosol] | several | - | - | -
D-glucarate(2-) diffusion extracellular to periplasm | D-glucarate(2-) [extracellular space] <=> D-glucarate(2-) [periplasm] | several | - | - | -
glucarate transport in via proton symport, periplasmatic | D-glucarate(2-) [periplasm] + H+ [periplasm] <=> D-glucarate(2-) [cytosol] + H+ [cytosol] | several | - | - | -
D-glucuronate diffusion extracellular to periplasm | D-glucuronate [extracellular space] <=> D-glucuronate [periplasm] | several | - | - | -
glucuronate transport in via proton symport, periplasmatic | D-glucuronate [periplasm] + H+ [periplasm] <=> D-glucuronate [cytosol] + H+ [cytosol] | several | - | - | -
D-glucose diffusion extracellular to periplasm | D-glucose [extracellular space] <=> D-glucose [periplasm] | several | - | - | -
D-glucose transport via ABC system, periplasmatic | ATP [cytosol] + D-glucose [periplasm] + H2O [cytosol] => ADP [cytosol] + D-glucose [cytosol] + H+ [cytosol] + phosphate [cytosol] | several | 3.6.3.17 | - | -
D-glucose transport via PEP:Pyr PTS, periplasmatic | D-glucose [periplasm] + Phosphoenolpyruvate [cytosol] => D-Glucose 6-phosphate [cytosol] + Pyruvate [cytosol] | several | - | - | -
L-glutamine diffusion extracellular to periplasm | L-glutamine [extracellular space] <=> L-glutamine [periplasm] | several | - | - | -
L-glutamine transport via ABC system, periplasmatic | ATP [cytosol] + L-glutamine [periplasm] + H2O [cytosol] => ADP [cytosol] + L-glutamine [cytosol] + H+ [cytosol] + phosphate [cytosol] | several | 3.6.3.21 | - | -
L-glutamine reversible transport via proton symport, periplasmatic | L-glutamine [periplasm] + H+ [periplasm] <=> L-glutamine [cytosol] + H+ [cytosol] | several | - | - | -
Galantamine Glucuronide diffusion extracellular to periplasm | Galantamine Glucuronide [extracellular space] <=> Galantamine Glucuronide [periplasm] | several | - | - | -
Glucuronate transport in via proton symport Galantamine Glucuronide, periplasmatic | Galantamine Glucuronide [periplasm] + H+ [periplasm] => Galantamine Glucuronide [cytosol] + H+ [cytosol] | several | - | - | -
beta-glucuronidase reaction product export Galantamine, periplasmatic | Galantamine [cytosol] => Galantamine [periplasm] | several | - | - | -
Galantamine diffusion extracellular to periplasm | Galantamine [extracellular space] <=> Galantamine [periplasm] | several | - | - | -
L-glutamate diffusion extracellular to periplasm | L-glutamate [extracellular space] <=> L-glutamate [periplasm] | several | - | - | -
L-glutamate transport via ABC system, periplasmatic | ATP [cytosol] + L-glutamate [periplasm] + H2O [cytosol] => ADP [cytosol] + L-glutamate [cytosol] + H+ [cytosol] + phosphate [cytosol] | several | 3.6.3.21 | - | -
L-glutamate transport in via proton symport, periplasmatic | L-glutamate [periplasm] + H+ [periplasm] => L-glutamate [cytosol] + H+ [cytosol] | several | - | - | -
Major Facilitator (Mfs) Tcdb:2.A.18.6.3, periplasmatic | L-glutamate [periplasm] + Sodium [periplasm] => L-glutamate [cytosol] + Sodium [cytosol] | several | - | - | -
Glycyl-L-asparagine diffusion extracellular to periplasm | Glycyl-L-asparagine [extracellular space] <=> Glycyl-L-asparagine [periplasm] | several | - | - | -
Glycyl-L-asparagine transport via ABC system, periplasmatic | ATP [cytosol] + Glycyl-L-asparagine [periplasm] + H2O [cytosol] => ADP [cytosol] + Glycyl-L-asparagine [cytosol] + H+ [cytosol] + phosphate [cytosol] | several | - | - | -

Subsystem: Transport, periplasmatic